Thiamine metabolism in Lactobacillus sp. UMNPBX9
Subsystem of Lactobacillus sp. UMNPBX9 (Tjmoutinho/Lactobacillus), a genome-scale metabolic model of Lactobacillus sp. UMNPBX9. It holds 6 reactions and 6 genes.
The model file names no subsystems; reactions are grouped by the subsystem or pathway that their identifiers have in BiGG, VMH, KEGG or MetaCyc, so a group may be only a fragment of its pathway.

- ATP + Thiamin <=> AMP + TPP + H+ in the cytosol. ATP:thiamine diphosphotransferase (EC 2.7.6.2), encoded by 2042038_._3_._peg_._1567.
- ATP + H+ + Thiamine phosphate <=> ADP + TPP in the cytosol. ATP:thiamin-phosphate phosphotransferase (EC 2.7.4.16), encoded by 2042038_._3_._peg_._992.
- H2O + Thiamin => H+ + Toxopyrimidine + 4-Methyl-5--2-hydroxyethyl-thiazole in the cytosol. Thiamin hydrolase (EC 3.5.99.2), encoded by 2042038_._3_._peg_._1788.
- ATP + Toxopyrimidine <=> ADP + H+ + 4-Amino-5-phosphomethyl-2-methylpyrimidine in the cytosol. ATP:4-amino-5-hydroxymethyl-2-methylpyrimidine 5-phosphotransferase (EC 2.7.1.49), encoded by 2042038_._3_._peg_._659.
- ATP + H+ + 4-Amino-5-phosphomethyl-2-methylpyrimidine <=> ADP + 4-Amino-2-methyl-5-diphosphomethylpyrimidine in the cytosol. ATP:4-amino-2-methyl-5-phosphomethylpyrimidine phosphotransferase (EC 2.7.4.7), encoded by 2042038_._3_._peg_._659.
- Pyruvate + H+ + Glyceraldehyde3-phosphate => CO2 + 1-deoxy-D-xylulose5-phosphate in the cytosol. 1-Deoxy-D-xylulose-5-phosphate pyruvate-lyase (carboxylating) (EC 2.2.1.7), encoded by 2042038_._3_._peg_._1766 or 2042038_._3_._peg_._1767.